AGORA2 Helicobacter pylori NQ1707: Tyrosine metabolism
Organism: Helicobacter pylori NQ1707
5 reactions and 6 genes.
Reactions are grouped by the subsystem they have in other AGORA2 strains.

1. 3, 4-Dihydroxyphenylethyleneglycol:NAD+ Oxidoreductase, EC 1.1.1.1
   3,4-Dihydroxymandelaldehyde + proton + Nicotinamide adenine dinucleotide - reduced ⇌ 3,4-Dihydroxyphenylethyleneglycol + Nicotinamide adenine dinucleotide  (cytoplasm)
   Genes: HPNQ1707_RS07710
   Rhea 31150; KEGG R04880; MetaNetX MNXR94833

2. 3-Maleylpyruvate cis-trans-isomerase
   Maleylpyruvate ⇌ 3-Fumarylpyruvate  (cytoplasm)
   Genes: WP_025447271.1

3. prephenate dehydrogenase, EC 1.3.1.12
   Nicotinamide adenine dinucleotide + Prephenate → 3-(4-hydroxyphenyl)pyruvate + Carbon dioxide + Nicotinamide adenine dinucleotide - reduced  (cytoplasm)
   Genes: HPNQ1707_RS03615 or WP_000643546.1
   MetaNetX MNXR4402

4. Tyrosine Transaminase, EC 2.6.1.1, 2.6.1.5, 2.6.1.57, 2.6.1.9
   2-Oxoglutarate + L-tyrosine ⇌ 3-(4-hydroxyphenyl)pyruvate + L-glutamate  (cytoplasm)
   Genes: HPNQ1707_RS04580 or WP_001147068.1
   KEGG R00734; MetaNetX MNXR105000

5. PrephenateNADP+ oxidoreductase(decarboxylating), EC 1.3.1.13
   Nicotinamide adenine dinucleotide phosphate + Prephenate → 3-(4-hydroxyphenyl)pyruvate + Carbon dioxide + Nicotinamide adenine dinucleotide phosphate - reduced  (cytoplasm)
   Genes: HPNQ1707_RS03615 or WP_000643546.1
   MetaNetX MNXR4403